One subsystem of Path2Models BMID000000141288, a genome-scale metabolic model of Eubacterium eligens (strain ATCC 27750 / VPI C15-48): 1 reaction and 6 genes.
The model assigns no subsystems; reactions are grouped by the KEGG pathway of their KEGG reaction, so a group may be only a fragment of its pathway. Arrows are two-way because the pipeline did not curate directions.

1. Acetyl-CoA:carbon-dioxide ligase (ADP-forming), EC 6.4.1.2
   H(+) + malonyl-CoA(5-) + ADP + phosphate <-> acetyl-CoA(4-) + ATP + bicarbonate  (intracellular)
   Genes: accA [EUBELI_01724] or EUBELI_RS14665 [EUBELI_01725] or accC [EUBELI_01726] or accB [EUBELI_01727] or EUBELI_RS11615 [EUBELI_20276] or EUBELI_RS11620 [EUBELI_20277]
   KEGG R00742

Genes: accA, EUBELI_RS14665, accC, accB, EUBELI_RS11615, EUBELI_RS11620

Subsystem: Aflatoxin biosynthesis